SRR9220787.asm1 (Gibbons-Lab/2021_microbiome_course_data): Alternate Carbon and Nitrogen source, Nucleotide Metabolism
Organism: an organism or community that the file does not name
4 reactions and 2 genes.
The model file names no subsystems; reactions are grouped by the subsystem or pathway that their identifiers have in BiGG, VMH, KEGG or MetaCyc, so a group may be only a fragment of its pathway.

1. Beta ureidopropionase (BUP)
   3-Ureidoisobutyrate + H2O + 2 H+ -> L-3-Amino-isobutanoate + CO2 + Ammonium  (cytosol)

2. Urate oxidase (URO_c), EC 1.7.3.3
   H2O + O2 + Urate -> 5-Hydroxyisourate + Hydrogen peroxide + H+  (cytosol)
   Genes: k141_73_27

3. Hydroxyisourate hydrolase (HIUH_c), EC 3.5.2.17
   5-Hydroxyisourate + H2O <-> 5-Hydroxy-2-oxo-4-ureido-2,5-dihydro-1H-imidazole-5-carboxylate  (cytosol)
   Genes: k141_173_62

4. 5-Hydroxy-2-oxo-4-ureido-2,5-dihydro-1H-imidazole-5-carboxylate decarboxylase, spontaneous (5HPUDICDC_c)
   5-Hydroxy-2-oxo-4-ureido-2,5-dihydro-1H-imidazole-5-carboxylate + H+ -> Allantoin + CO2  (cytosol)